Carotenoid biosynthesis in Staphylococcus saprophyticus
Subsystem of 29385.324 (emmamglass/PATHGENN), a genome-scale metabolic model of Staphylococcus saprophyticus. It holds 3 reactions and 2 genes.
The model file names no subsystems; reactions are grouped by the subsystem or pathway that their identifiers have in BiGG, VMH, KEGG or MetaCyc, so a group may be only a fragment of its pathway.
Gene identifiers with a prefix, such as sarl:SAP2_00930, appear to be sequence matches in KEGG and can belong to other species.

1. Presqualene-Diphosphate Diphosphate-Lyase (15-Cis-4,4'-Diapophytoene-Forming) (rxn16635_c), EC 2.5.1.96
   Presqualene diphosphate => PPi + H+ + Dehydrosqualene  (cytosol)
   Genes: sarl:SAP2_00930

2. 4,4'-Diapophytoene:Fad Oxidoreductase (rxn07468_c), EC 1.3.8.2
   Dehydrosqualene => 4,4'-Diaponeurosporene + 6 H+  (cytosol)
   Genes: sxy:BE24_11825

3. 4,4'-Diapophytoene:Fad Oxidoreductase (rxn16594_c), EC 1.3.8.2
   FADH2 + (4E,6E,8E,10E,12E,14E,16E,18E,20E)-2,6,10,15,19,23-hexamethyltetracosa-2,4,6,8,10,12,14,16,18,20,22-undecaene => 4,4'-Diaponeurosporene + FAD  (cytosol)
   Genes: sxy:BE24_11825

Genes: sarl:SAP2_00930, sxy:BE24_11825